1307427.5 (emmamglass/PATHGENN): Pyruvate metabolism
Organism: Fusobacterium vincentii ChDC F8
7 reactions and 11 genes.
The model file names no subsystems; reactions are grouped by the subsystem or pathway that their identifiers have in BiGG, VMH, KEGG or MetaCyc, so a group may be only a fragment of its pathway.
The model names genes by KEGG entries, such as fnt:HMPREF0405_00630. These are probably homologs, not this organism's own genes.

1. Glyoxalase Ii (rxn33079_c), EC 3.1.2.6
   (R)-S-Lactoylglutathione + H2O <=> GSH + D-Lactate + H+  (cytosol)
   Genes: fnt:HMPREF0405_00630 or haxi:HAALTHF_35130n or ssif:AL483_04090

2. (R)-S-Lactoylglutathione methylglyoxal-lyase (isomerizing) (rxn38132_c), EC 4.4.1.5
   (R)-S-Lactoylglutathione <=> 2-Oxopropanal + GSH  (cytosol)
   Genes: fnc:HMPREF0946_00509 or fnt:HMPREF0405_00398

3. D-Lactate Dehydrogenase (rxn34235_c), EC 1.1.1.28
   NAD + D-Lactate <=> NADH + Pyruvate + H+  (cytosol)
   Genes: fnc:HMPREF0946_00041 or fnc:HMPREF0946_00060

4. NTP:pyruvate O2-phosphotransferase (rxn01667_c), EC 2.7.1.40
   NTP + Pyruvate <=> NDP + Phosphoenolpyruvate + H+  (cytosol)
   Genes: fnt:HMPREF0405_01793

5. Pyruvate Formate Lyase (rxn34258_c), EC 2.3.1.54
   CoA + Pyruvate <=> Acetyl-CoA + Formate  (cytosol)
   Genes: fnc:HMPREF0946_01047

6. Ppdk (rxn20655_c), EC 2.7.9.1
   ATP + Phosphate + Pyruvate => PPi + AMP + Phosphoenolpyruvate + 2 H+  (cytosol)
   Genes: fnc:HMPREF0946_00278

7. Oxaloacetate Carboxy-Lyase (Pyruvate-Forming) (rxn00162_c), EC 1.1.1.38, 1.1.1.40, 4.1.1.112
   Oxaloacetate + H+ => CO2 + Pyruvate  (cytosol)
   Genes: fnc:HMPREF0946_02021

Genes: fnt:HMPREF0405_00630, haxi:HAALTHF_35130n, ssif:AL483_04090, fnc:HMPREF0946_00041, fnc:HMPREF0946_00060, fnc:HMPREF0946_00509, fnt:HMPREF0405_00398, fnt:HMPREF0405_01793, fnc:HMPREF0946_01047, fnc:HMPREF0946_00278, fnc:HMPREF0946_02021